Pentose and glucuronate interconversions in Saccharomyces cerevisiae S288C
Subsystem of The Consensus Genome-Scale Metabolic Model of Yeast (hongzhonglu/digital_cell_course), a genome-scale metabolic model of Saccharomyces cerevisiae S288C. It holds 6 reactions and 2 genes.

1. arabinose reductase (r_0205), EC 1.1.1.-, 1.1.1.21
   H+ + L-arabinose + NADPH → L-arabinitol + NADP(+)  (cytoplasm)
   Genes: GRE3

2. L-arabinitol:NAD+ 4-oxidoreductase (L-xylulose-forming) (r_4489), EC 1.1.1.12
   L-arabinitol + NAD → H+ + NADH + L-xylulose  (cytoplasm)
   Note: added after the Biolog update (PR #149); rhea:16381;D-arabinose_C Source | MetaNetX ID curated (PR #220)

3. Xylitol:NADP+ 4-oxidoreductase (L-xylulose-forming) (r_4490), EC 1.1.1.10
   H+ + NADPH + L-xylulose ⇌ NADP(+) + xylitol  (cytoplasm)
   Note: added after the Biolog update (PR #149); rhea:17025;D-arabinose_C Source

4. xylitol dehydrogenase (D-xyulose-forming) (r_1092), EC 1.1.1.9
   NAD + xylitol → D-xylulose + H+ + NADH  (cytoplasm)
   Genes: XYL2

5. xylose reductase (r_1093), EC 1.1.1.-, 1.1.1.21
   D-xylose + H+ + NADPH → NADP(+) + xylitol  (cytoplasm)
   Genes: GRE3

6. D-arabinitol:NAT 4-oxidoreductase (r_4492), EC 1.1.1.11
   NAD + D-arabinitol → D-xylulose + H+ + NADH  (cytoplasm)
   Note: added after the Biolog update (PR #149); rhea:17921;D-arabinose_C Source

Genes: GRE3, XYL2